agita_genomic (mishakula-group/Dechloromonas_agitata_GSM): phosphopantothenate biosynthesis III (archaebacteria)
Organism: an organism or community that the file does not name
3 reactions and 2 genes.

- Formaldehyde-c0 + 3-Methyl-2-oxobutanoate-c0 -> 2-Dehydropantoate-c0 in the cytosol. 2-dehydropantoate formaldehyde-lyase (3-methyl-2-oxobutanoate-forming) (EC 2.1.2.11), encoded by NZ_KI912532_1_3530052_3530861. KEGG R01216; MetaNetX MNXR94792.
- H2O-c0 + 5-10-Methylenetetrahydrofolate + 3-Methyl-2-oxobutanoate-c0 <-> Tetrahydrofolate + 2-Dehydropantoate-c0 in the cytosol. 5,10-Methylenetetrahydrofolate:3-methyl-2-oxobutanoate hydroxymethyltransferase (EC 2.1.2.11), encoded by NZ_KI912532_1_3530052_3530861. KEGG R01226; MetaNetX MNXR101702.
- ATP-c0 + beta-Alanine-c0 + (2R)-2-hydroxy-3,3-dimethyl-4-(phosphonatooxy)butanoate -> PPi-c0 + 2 H+-c0 + AMP-c0 + 4-phosphopantothenate-c0 in the cytosol. (R)-4-phosphopantoate:beta-alanine ligase (AMP-forming) (EC 6.3.2.36), encoded by NZ_KI912532_1_3530923_3531744.

Genes: NZ_KI912532_1_3530052_3530861, NZ_KI912532_1_3530923_3531744